Transport in Ehrlichia chaffeensis str. Jax
Subsystem of 1249652.3 (emmamglass/PATHGENN), a genome-scale metabolic model of Ehrlichia chaffeensis str. Jax. It holds 35 reactions.
The model file names no subsystems; reactions are grouped by the subsystem or pathway that their identifiers have in BiGG, VMH, KEGG or MetaCyc, so a group may be only a fragment of its pathway.

- L-Tyrosine [extracellular] => L-Tyrosine [cytosol]. L-tyrosine transport via diffusion (extracellular to periplasm), no gene assigned.
- HYXN [extracellular] => HYXN [cytosol]. Hypoxanthine transport via diffusion (extracellular to periplasm), no gene assigned.
- Cl- [extracellular] => Cl- [cytosol]. chloride (Cl-1) transport via diffusion (extracellular to periplasm), no gene assigned.
- L-Methionine [extracellular] => L-Methionine [cytosol]. L-methionine transport via diffusion (extracellular to periplasm), no gene assigned.
- L-Proline [extracellular] => L-Proline [cytosol]. L-proline transport, diffusion, mitochondrial, no gene assigned.
- L-Leucine [extracellular] => L-Leucine [cytosol]. L-leucine transport via diffusion (extracellular to periplasm), no gene assigned.
- L-Lysine [extracellular] => L-Lysine [cytosol]. L-lysine transport via diffusion (extracellular to periplasm), no gene assigned.
- Mn2+ [extracellular] => Mn2+ [cytosol]. manganese transport in via permease (no H+), no gene assigned.
- L-Threonine [extracellular] => L-Threonine [cytosol]. L-threonine transport via diffusion (extracellular to periplasm), no gene assigned.
- BIOT [extracellular] => BIOT [cytosol]. TRANS-RXN0-240.cp, no gene assigned.
- Ca2+ [extracellular] => Ca2+ [cytosol]. calcium (Ca+2) transport via diffusion (extracellular to periplasm), no gene assigned.
- Co2+ [extracellular] => Co2+ [cytosol]. cobalt (Co+2) transport via diffusion (extracellular to periplasm), no gene assigned.
- Thyminose [extracellular] => Thyminose [cytosol]. Trans-Rxnavi-26433.Ce.Brachyexp.2-Deoxyribose_2-Deoxyribose, no gene assigned.
- PAN [extracellular] => PAN [cytosol]. Pantothenate transport via diffusion (extracellular to periplasm), no gene assigned.
- L-Isoleucine [extracellular] => L-Isoleucine [cytosol]. L-isoleucine transport via diffusion (extracellular to periplasm), no gene assigned.
- L-Tryptophan [extracellular] => L-Tryptophan [cytosol]. tryptophan uptake, no gene assigned.
- Pyridoxol [extracellular] => Pyridoxol [cytosol]. Vitamin B6 Transport (Plasma Membrane), no gene assigned.
- L-Valine [extracellular] => L-Valine [cytosol]. Trans-Rxnbwi-115362.Ce.Maizeexp.Val_Val, no gene assigned.
- Riboflavin [extracellular] => Riboflavin [cytosol]. Riboflavin permease, no gene assigned.
- Mg [extracellular] => Mg [cytosol]. magnesium transport in/out via permease (no H+) (EC 1.A.35.-.-), no gene assigned.
- Phosphate [extracellular] => Phosphate [cytosol]. phosphate transport via diffusion (extracellular to periplasm), no gene assigned.
- L-Histidine [extracellular] => L-Histidine [cytosol]. L-histidine transport via diffusion (extracellular to periplasm), no gene assigned.
- Folate [extracellular] => Folate [cytosol]. Folate Transport (Plasma Membrane), no gene assigned.
- Nicotinamide [extracellular] => Nicotinamide [cytosol]. Nicotinamide Transport, no gene assigned.
- L-Cysteine [extracellular] => L-Cysteine [cytosol]. L-cysteine transport via diffusion (extracellular to periplasm), no gene assigned.
- L-Arginine [extracellular] => L-Arginine [cytosol]. L-arginine transport via diffusion, no gene assigned.
- K+ [extracellular] => K+ [cytosol]. Potassium uptake (EC 1.A.1.-.-), no gene assigned.
- L-Serine [extracellular] => L-Serine [cytosol]. L-serine transport via diffusion (extracellular to periplasm), no gene assigned.
- L-Proline [extracellular] + Na+ [extracellular] => L-Proline [cytosol] + Na+ [cytosol]. Na+/Proline-L Symporter, no gene assigned.
- L-Glutamine [extracellular] => L-Glutamine [cytosol]. L-glutamine transport via diffusion (extracellular to periplasm), no gene assigned.
- L-Asparagine [extracellular] => L-Asparagine [cytosol]. Trans-Rxnbwi-115362.Ce.Maizeexp.Asn_Asn, no gene assigned.
- L-Phenylalanine [extracellular] => L-Phenylalanine [cytosol]. L-phenylalanine transport via diffusion (extracellular to periplasm), no gene assigned.
- Glycine [extracellular] => Glycine [cytosol]. Trans-Rxnbwi-115362.Ce.Maizeexp.Gly_Gly, no gene assigned.
- D-Glucose [extracellular] + Phosphoenolpyruvate [cytosol] => Pyruvate [cytosol] + D-glucose-6-phosphate [cytosol]. D-Glucose Transport Via Pep:Pyr Pts, no gene assigned.
- L-Glutamate [extracellular] + L-Aspartate [extracellular] => L-Glutamate [cytosol] + L-Aspartate [cytosol]. aspartate-glutamate peroxisomal shuttle, no gene assigned.